# Limonene and pinene degradation - Mycobacterium tuberculosis CTRI-2
KEGG pathway mto00903
Organism: Mycobacterium tuberculosis CTRI-2 (Prokaryotes > Bacteria > Actinomycetota > Mycobacterium)
Derived from the reference map by orthology, which does not show that the pathway is active here.
Class: Metabolism > Metabolism of terpenoids and polyketides

Reactions
  Perillyl aldehyde => Perillic acid. Perillyl aldehyde + H2O + NAD+ <=> Perillic acid + NADH + H+ (R06366, EC 1.2.1.3). Catalysed by aldehyde dehydrogenase (NAD+): MTCTRI2_0151, MTCTRI2_0227, aldA (MTCTRI2_0787).
  (R)-Limonene => Limonene-1,2-epoxide. (R)-Limonene + NADH + Oxygen + H+ <=> Limonene-1,2-epoxide + NAD+ + H2O (R06398, EC 1.14.13.107). Catalysed by limonene 1,2-monooxygenase: MTCTRI2_3683.
  Limonene-1,2-epoxide => Limonene-1,2-diol. Limonene-1,2-epoxide + H2O <=> Limonene-1,2-diol (R05784, EC 3.3.2.8). Catalysed by limonene-1,2-epoxide hydrolase: MTCTRI2_2793.
  (S)-Limonene => (4S)-Limonene-1,2-epoxide. (S)-Limonene + NADH + H+ + Oxygen <=> (4S)-Limonene-1,2-epoxide + NAD+ + H2O (R09385, EC 1.14.13.107). Catalysed by limonene 1,2-monooxygenase: MTCTRI2_3683.
  (4S)-Limonene-1,2-epoxide => (1R,2R,4S)-Limonene-1,2-diol. (4S)-Limonene-1,2-epoxide + H2O <=> (1R,2R,4S)-Limonene-1,2-diol (R09387, EC 3.3.2.8). Catalysed by limonene-1,2-epoxide hydrolase: MTCTRI2_2793.
  (S)-Limonene => (4S)-Limonene-1,2-epoxide. (S)-Limonene + NADPH + Oxygen + H+ <=> (4S)-Limonene-1,2-epoxide + NADP+ + H2O (R09389, EC 1.14.13.107). Catalysed by limonene 1,2-monooxygenase: MTCTRI2_3683.
  (R)-Limonene => Limonene-1,2-epoxide. (R)-Limonene + NADPH + Oxygen + H+ <=> Limonene-1,2-epoxide + NADP+ + H2O (R09393, EC 1.14.13.107). Catalysed by limonene 1,2-monooxygenase: MTCTRI2_3683.
